Sulfur metabolism in Sulfurimonas denitrificans (strain ATCC 33889 / DSM 1251)
Subsystem of Path2Models BMID000000141216, a genome-scale metabolic model of Sulfurimonas denitrificans (strain ATCC 33889 / DSM 1251). It holds 9 reactions and 17 genes.
The model assigns no subsystems; reactions are grouped by the KEGG pathway of their KEGG reaction, so a group may be only a fragment of its pathway. Arrows are two-way because the pipeline did not curate directions.

reaction | equation | compartment | EC | gene rule | PMID
MNXR30965_i: O3-acetyl-L-serine:hydrogen-sulfide 2-amino-2-carboxyethyltransferase | acetate + L-cysteine zwitterion ⇌ O-acetyl-L-serine zwitterion + hydrogen sulfide | intracellular | 2.5.1.47, 2.5.1.49, 2.5.1.65, 4.2.99.8 | Suden_0154 or Suden_0433 or MetaCyc_GH9P_159_MONOMER or MetaCyc_GH9P_450_MONOMER or MetaCyc_GH9P_799_MONOMER | -
MNXR4808_i: acetyl-CoA:L-serine O-acetyltransferase | CoA + O-acetyl-L-serine zwitterion ⇌ acetyl-CoA(4-) + L-serine | intracellular | 2.3.1.30 | Suden_1133 or MetaCyc_GH9P_1177_MONOMER | -
MNXR32737_i: hydrogen-sulfide:NADP+ oxidoreductase | 3 H2O + 3 NADP(+) + hydrogen sulfide ⇌ 3 H(+) + 3 NADPH + HSO(3)(-) | intracellular | 1.8.1.2, 1.8.2.2 | MetaCyc_GH9P_164_MONOMER | -
MNXR4102_i: adenosine 3',5'-bisphosphate,sulfite:oxidized-thioredoxin oxidoreductase (3'-phosphoadenosine-5'-phosphosulfate -forming) | H(+) + thioredoxin disulfide + adenosine 3',5'-bisphosphate + HSO(3)(-) ⇌ thioredoxin + 3'-phosphoadenosine-5'-phosphosulfate | intracellular | 1.8.4.8 | Suden_0156 or MetaCyc_GH9P_161_MONOMER | -
MNXR966_i: 3'-Phospho-5'-adenylyl sulfate 3'-phosphohydrolase | H2O + 3'-phosphoadenosine-5'-phosphosulfate ⇌ adenosine 5'-phosphosulfate + phosphate | intracellular | 3.1.3.7 | Suden_0646 | -
MNXR4764_i: ATP:sulfate adenylyltransferase | H(+) + ATP + sulfate ⇌ diphosphate(3-) + adenosine 5'-phosphosulfate | intracellular | 2.7.7.4 | Suden_0157 or Suden_0158 or Suden_1489 or MetaCyc_GH9P_162_MONOMER or MetaCyc_GH9P_163_MONOMER or MetaCyc_GH9P_1538_MONOMER | -
MNXR513_i: ATP:adenylylsulfate 3'-phosphotransferase | H(+) + 3'-phosphoadenosine-5'-phosphosulfate + ADP ⇌ adenosine 5'-phosphosulfate + ATP | intracellular | 2.7.1.25 | Suden_0646 or MetaCyc_GH9P_163_MONOMER | -
MNXR4859_i: ADP:sulfate adenylyltransferase | H(+) + sulfate + ADP ⇌ adenosine 5'-phosphosulfate + phosphate | intracellular | 2.7.7.5 | Suden_0157 or Suden_0158 or Suden_1489 | -
MNXR5457_i: Adenylylsulfate sulfohydrolase | H2O + adenosine 5'-phosphosulfate ⇌ 2 H(+) + AMP + sulfate | intracellular | 3.6.2.1 | Suden_0157 or Suden_0158 or Suden_1489 | -